Alternate Carbon and Nitrogen source, Dipeptide Metabolism in an organism or community that the file does not name
Subsystem of SRR9275548.asm1 (Gibbons-Lab/2021_microbiome_course_data), a genome-scale metabolic model of an organism or community that the file does not name. It holds 15 reactions and 2 genes.
The model file names no subsystems; reactions are grouped by the subsystem or pathway that their identifiers have in BiGG, VMH, KEGG or MetaCyc, so a group may be only a fragment of its pathway.

- 5-Amino-2-oxopentanoate <-> 1-Pyrroline-2-carboxylate + H2O + H+ in the cytosol. 1 Pyrroline 2 carboxylate cyclation, spontaneous (no gene).
- L alaninylhistidine + H2O -> L-Alanine + L-Histidine in the cytosol. Aminopeptidase  Ala His, encoded by k141_648_1.
- L alaninylleucine + H2O -> L-Alanine + L-Leucine in the cytosol. Aminopeptidase  Ala Leu, encoded by k141_648_1.
- H2O + Leucylleucine <-> 2 L-Leucine in the cytosol. Hydrolysis of Leucylleucine in the small intestine for cellular uptake (EC 3.4.13), encoded by k141_648_1.
- L alaninylthreonine + H2O -> L-Alanine + L-Threonine in the cytosol. Aminopeptidase  Ala Thr, encoded by k141_648_1.
- L alaninyltryptophan + H2O -> L-Alanine + L-Tryptophan in the cytosol. Aminopeptidase  Ala Trp, encoded by k141_648_1.
- L glycinylglutamine + H2O -> L-Glutamine + Glycine in the cytosol. Aminopeptidase  Gly Gln, encoded by k141_648_1.
- L glycinylglutamate + H2O -> L-Glutamate + Glycine in the cytosol. Aminopeptidase  Gly Glu, encoded by k141_648_1.
- L Glycinylmethionine + H2O -> Glycine + L-Methionine in the cytosol. Aminopeptidase  Gly Met, encoded by k141_648_1.
- L glycinylserine + H2O -> Glycine + L-Serine in the cytosol. Aminopeptidase  Gly Ser, encoded by k141_648_1.
- H2O + L histidinylglycine -> Glycine + L-Histidine in the cytosol. Aminopeptidase  His Gly, encoded by k141_648_1.
- H2O + L histidinylhistidine -> 2 L-Histidine in the cytosol. Aminopeptidase  His His, encoded by k141_648_1.
- Beta Alaninamide + H2O -> Beta-Alanine + Ammonium in the cytosol. Beta Alaninamide amidohydrolase, encoded by k141_722_85.
- Glycylglycine + H2O -> 2 Glycine in the cytosol. Hydrolysis of glycylycine for uptake, encoded by k141_648_1.
- Glycylphenylalanine + H2O -> Glycine + L-Phenylalanine in the cytosol. Hydrolysis of glycylphenylalanine (EC 3.4.11.2), encoded by k141_648_1.